Shigella flexneri 5 str. 8401_GCF_000013585.1.seed (wupeng1998/PEAR): Porphyrin and chlorophyll metabolism
Organism: Shigella flexneri 5 str. 8401
26 reactions and 20 genes.
The model file names no subsystems; reactions are grouped by the subsystem or pathway that their identifiers have in BiGG, VMH, KEGG or MetaCyc, so a group may be only a fragment of its pathway.

- 4 H+ + UroporphyrinogenI -> 4 CO2 + CoproporphyrinogenI in the cytosol. Uroporphyrinogen I carboxy-lyase (EC 4.1.1.37), encoded by WP_000137636.1.
- 2 5-Aminolevulinate -> 2 H2O + H+ + Porphobilinogen in the cytosol. 5-aminolevulinate hydro-lyase (adding 5-aminolevulinate and cyclizing; porphobilinogen-forming) (EC 4.2.1.24), encoded by WP_024260227.1.
- H2O + 4 Porphobilinogen -> 4 NH3 + Hydroxymethylbilane in the cytosol. porphobilinogen:(4-[2-carboxyethyl]-3-[carboxymethyl]pyrrol-2-yl)methyltransferase (hydrolysing) (EC 2.5.1.61, 4.3.1.8), encoded by WP_005052874.1.
- Hydroxymethylbilane <-> H2O + UroporphyrinogenIII in the cytosol. Hydroxymethylbilane hydro-lyase(cyclizing) (EC 4.2.1.75), encoded by WP_000026057.1.
- 4 H+ + UroporphyrinogenIII -> 4 CO2 + CoproporphyrinogenIII in the cytosol. Uroporphyrinogen-III carboxy-lyase (EC 4.1.1.37), encoded by WP_000137636.1.
- 2 S-Adenosyl-L-methionine + CoproporphyrinogenIII -> 2 CO2 + 2 L-Methionine + ProtoporphyrinogenIX + 2 5'-Deoxyadenosine in the cytosol. coproporphyrinogen-III:S-adenosyl-L-methionine oxidoreductase(decarboxylating) (EC 1.3.98.3, 1.3.99.22), encoded by WP_000116080.1.
- 3 O2 + ProtoporphyrinogenIX -> 3 H2O2 + Protoporphyrin in the cytosol. protoporphyrinogen oxidase (EC 1.3.3.4), no gene assigned.
- Protoporphyrin + Fe2+ <-> Heme + 2 H+ in the cytosol. protoheme ferro-lyase (protoporphyrin-forming) (EC 4.99.1.1), encoded by WP_001199452.1 or WP_001250094.1.
- O2 + 2 H+ + CoproporphyrinogenIII -> 2 H2O + 2 CO2 + ProtoporphyrinogenIX in the cytosol. Coproporphyrinogen:oxygen oxidoreductase(decarboxylating) (EC 1.3.3.3), encoded by WP_000801376.1.
- NAD + Precorrin 2 <-> NADH + 2 H+ + Sirohydrochlorin in the cytosol. S-Adenosyl-L-methionine:uroporphyrin-III C-methyltransferase (EC 1.3.1.76), encoded by WP_000349881.1.
- 2 H+ + Siroheme <-> Sirohydrochlorin + Fe2+ in the cytosol. S-Adenosyl-L-methionine:uroporphyrin-III C-methyltransferase (EC 4.99.1.4), encoded by WP_000349881.1.
- O2 + 4 H+ + 4 Fe2+ -> 2 H2O + 4 fe3 in the cytosol. Fe(II):oxygen oxidoreductase (EC 1.16.3.1), encoded by WP_000675515.1.
- 5-Aminolevulinate <-> L-Glutamate1-semialdehyde in the cytosol. (S)-4-Amino-5-oxopentanoate 4,5-aminomutase (EC 5.4.3.8), encoded by WP_000045281.1.
- NADPH + H+ + L-Glutamyl-tRNA-Glu <-> NADP + L-Glutamate1-semialdehyde + tRNA-Glu in the cytosol. L-glutamate-semialdehyde: NADP+ oxidoreductase(L-glutamyl-tRNA(Glu)-forming) (EC 1.2.1.70), encoded by WP_005049668.1.
- ATP + L-Glutamate + tRNA-Glu -> PPi + AMP + H+ + L-Glutamyl-tRNA-Glu in the cytosol. L-Glutamate:tRNA(Glu) ligase (AMP-forming) (EC 6.1.1.17, 6.1.1.24), encoded by WP_000695665.1.
- FMNH2 + 2 Cob(II)yrinate diamide <-> FMN + 3 H+ + 2 Cob(I)yrinate diamide in the cytosol. cob(II)yrinic acid-a,c-diamide:FMN oxidoreductase (EC 1.16.8.1), encoded by WP_001175448.1.
- ATP + H+ + Cob(I)yrinate diamide -> Triphosphate + Adenosyl cobyrinate diamide in the cytosol. ATP:cob(I)yrinic acid-a,c-diamide Cobeta-adenosyltransferase (EC 2.5.1.17), encoded by WP_001278905.1.
- ATP + H+ + Cobinamide -> Triphosphate + Adenosyl cobinamide in the cytosol. ATP:cobinamide Cobeta-adenosyltransferase (EC 2.5.1.17), encoded by WP_001278905.1.
- ATP + Adenosyl cobinamide -> ADP + H+ + Adenosyl cobinamide phosphate in the cytosol. Adenosyl cobinamide kinase (EC 2.7.1.156), encoded by WP_001116580.1 or WP_000973201.1.
- GTP + Adenosyl cobinamide phosphate -> PPi + H+ + Adenosylcobinamide-GDP in the cytosol. Adenosyl cobinamide phosphate guanyltransferase (EC 2.7.7.62), encoded by WP_000973201.1.
- alpha-Ribazole + Adenosylcobinamide-GDP <-> H+ + GMP + Calomide in the cytosol. Adenosylcobalamin 5'-phosphate synthase (EC 2.7.8.26), encoded by WP_005105559.1.
- GTP + Adenosyl cobinamide -> GDP + H+ + Adenosyl cobinamide phosphate in the cytosol. rxn04413 (EC 2.7.1.156), encoded by WP_001116580.1 or WP_000973201.1.
- ATP + Cbl -> Calomide + Triphosphate in the cytosol. ATP:cob(I)alamin Co-beta-adenosyltransferase (EC 2.5.1.17), encoded by WP_001278905.1.
- Nicotinate ribonucleotide + Dimethylbenzimidazole <-> H+ + Niacin + alpha-Ribazole 5'-phosphate in the cytosol. Nicotinate-nucleotide:dimethylbenzimidazole phospho-D-ribosyltransferase (EC 2.4.2.21), encoded by WP_001165577.1.
- H2O + alpha-Ribazole 5'-phosphate -> Phosphate + alpha-Ribazole in the cytosol. alpha-ribazole 5-phosphate phosphatase (EC 3.1.3.73), encoded by WP_001241888.1.
- NAD + 7(1)-Hydroxychlorophyll a -> NADH + H+ + Chlorophyll b in the cytosol. 7(1)-hydroxychlorophyll-a:NAD+ oxidoreductase (EC 1.1.1.294), no gene assigned.

Genes: WP_000137636.1, WP_005052874.1, WP_000026057.1, WP_001278905.1, WP_000695665.1, WP_024260227.1, WP_000349881.1, WP_001116580.1, WP_000973201.1, WP_000045281.1, WP_000116080.1, WP_001175448.1, WP_001241888.1, WP_000801376.1, WP_005105559.1, WP_000675515.1, WP_001165577.1, WP_005049668.1, WP_001199452.1, WP_001250094.1